# Glycine, serine and threonine metabolism - Burkholderia pseudomallei TSV202
KEGG pathway but00260
Organism: Burkholderia pseudomallei TSV202 (Prokaryotes > Bacteria > Betaproteobacteria > Burkholderia)
The steps and any description are KEGG's general ones. This genome's genes are matched to them by orthology.
Class: Metabolism > Amino acid metabolism

Betaine degradation, bacteria, betaine => pyruvate (module M00975, complete in this genome)
Step 1: Betaine => N,N-Dimethylglycine. Betaine + NADH + H+ + Oxygen <=> N,N-Dimethylglycine + NAD+ + Formaldehyde + H2O (R13016, EC 1.14.13.251). Catalysed by glycine betaine monooxygenase A: X994_4065; glycine betaine monooxygenase B: X994_4064.
Step 2: N,N-Dimethylglycine => Sarcosine. N,N-Dimethylglycine + 2 Oxidized ferredoxin + H2O <=> Sarcosine + Formaldehyde + 2 Reduced ferredoxin + 2 H+ (R13028, EC 1.5.7.3). Catalysed by N,N-dimethylglycine/sarcosine dehydrogenase: X994_4069; N,N-dimethylglycine/sarcosine dehydrogenase ferredoxin subunit: X994_4068; N,N-dimethylglycine/sarcosine catabolism electron transfer flavoprotein subunit alpha: X994_4067; N,N-dimethylglycine/sarcosine catabolism electron transfer flavoprotein subunit beta: X994_4066.
Step 3: Sarcosine => Glycine. Sarcosine + H2O + Oxygen <=> Glycine + Formaldehyde + Hydrogen peroxide (R00610, EC 1.5.3.1). Catalysed by sarcosine oxidase, subunit alpha: X994_5753; sarcosine oxidase, subunit beta: X994_5751; sarcosine oxidase, subunit delta: soxD (X994_5752); sarcosine oxidase, subunit gamma: X994_5754. Alternatively: Sarcosine + Tetrahydrofolate + Oxygen <=> Glycine + 5,10-Methylenetetrahydrofolate + Hydrogen peroxide (R12967, EC 1.5.3.24). Catalysed by sarcosine oxidase, subunit alpha: X994_5753; sarcosine oxidase, subunit beta: X994_5751; sarcosine oxidase, subunit delta: soxD; sarcosine oxidase, subunit gamma: X994_5754. Alternatively: Sarcosine + 2 Oxidized ferredoxin + H2O <=> Glycine + Formaldehyde + 2 Reduced ferredoxin + 2 H+ (R13029, EC 1.5.7.3). Catalysed by N,N-dimethylglycine/sarcosine dehydrogenase: X994_4069; N,N-dimethylglycine/sarcosine dehydrogenase ferredoxin subunit: X994_4068; N,N-dimethylglycine/sarcosine catabolism electron transfer flavoprotein subunit alpha: X994_4067; N,N-dimethylglycine/sarcosine catabolism electron transfer flavoprotein subunit beta: X994_4066.
Step 4: Glycine <=> L-Serine. 5,10-Methylenetetrahydrofolate + Glycine + H2O <=> Tetrahydrofolate + L-Serine (R00945, EC 2.1.2.1). Catalysed by glycine hydroxymethyltransferase: X994_3400, glyA2 (X994_4072).
Step 5: L-Serine => Pyruvate. L-Serine <=> Pyruvate + Ammonia (R00220, EC 4.3.1.17, 4.3.1.19). Catalysed by L-serine dehydratase: X994_2737, X994_5750; threonine dehydratase: psdht (X994_500), ilvA (X994_2082), ilvA (X994_5850).

Threonine biosynthesis, aspartate => homoserine => threonine (module M00018, complete in this genome)
Step 1: L-Aspartate => 4-Phospho-L-aspartate. ATP + L-Aspartate <=> ADP + 4-Phospho-L-aspartate (R00480, EC 2.7.2.4). Catalysed by aspartate kinase: X994_255.
Step 2: 4-Phospho-L-aspartate => L-Aspartate 4-semialdehyde. L-Aspartate 4-semialdehyde + Orthophosphate + NADP+ <=> 4-Phospho-L-aspartate + NADPH + H+ (R02291, EC 1.2.1.11). Catalysed by aspartate-semialdehyde dehydrogenase: asd (X994_5405).
Step 3: L-Aspartate 4-semialdehyde <=> L-Homoserine. L-Homoserine + NAD+ <=> L-Aspartate 4-semialdehyde + NADH + H+ (R01773, EC 1.1.1.3). Catalysed by homoserine dehydrogenase: X994_611. Alternatively: L-Homoserine + NADP+ <=> L-Aspartate 4-semialdehyde + NADPH + H+ (R01775, EC 1.1.1.3). Catalysed by homoserine dehydrogenase: X994_611.
Step 4: L-Homoserine => O-Phospho-L-homoserine. ATP + L-Homoserine <=> ADP + O-Phospho-L-homoserine (R01771, EC 2.7.1.39). Catalysed by homoserine kinase type II: thrB (X994_5322).
Step 5: O-Phospho-L-homoserine => L-Threonine. O-Phospho-L-homoserine + H2O <=> L-Threonine + Orthophosphate (R01466, EC 4.2.3.1). Catalysed by threonine synthase: thrC (X994_612).

Serine biosynthesis, glycerate-3P => serine (module M00020, complete in this genome)
Step 1: 3-Phospho-D-glycerate <=> 3-Phosphonooxypyruvate. 3-Phospho-D-glycerate + NAD+ <=> 3-Phosphonooxypyruvate + NADH + H+ (R01513, EC 1.1.1.95). Catalysed by D-3-phosphoglycerate dehydrogenase / 2-oxoglutarate reductase: X994_1477, X994_2539.
Step 2: 3-Phosphonooxypyruvate <=> O-Phospho-L-serine. O-Phospho-L-serine + 2-Oxoglutarate <=> 3-Phosphonooxypyruvate + L-Glutamate (R04173, EC 2.6.1.52). Catalysed by phosphoserine aminotransferase: serC (X994_365), serC (X994_3630).
Step 3: O-Phospho-L-serine => L-Serine. O-Phospho-L-serine + H2O <=> L-Serine + Orthophosphate (R00582, EC 3.1.3.3). Catalysed by phosphoserine phosphatase: serB (X994_677).

Betaine biosynthesis, choline => betaine (module M00555, complete in this genome)
Step 1: Choline => Betaine aldehyde. Choline + Acceptor <=> Betaine aldehyde + Reduced acceptor (R01025, EC 1.1.99.1). Catalysed by choline dehydrogenase: betA (X994_5768).
Step 2: Betaine aldehyde => Betaine. Betaine aldehyde + NAD+ + H2O <=> Betaine + NADH + 2 H+ (R02565, EC 1.2.1.8). Catalysed by betaine-aldehyde dehydrogenase: betB (X994_5769). Alternatively: Betaine aldehyde + NADP+ + H2O <=> Betaine + NADPH + 2 H+ (R02566, EC 1.2.1.8). Catalysed by betaine-aldehyde dehydrogenase: betB.

Glycine cleavage system (module M00621, complete in this genome)
Step 1: Glycine + Lipoylprotein <=> [Protein]-S8-aminomethyldihydrolipoyllysine + CO2 (R03425, EC 1.4.4.2). Catalysed by glycine cleavage system P protein (glycine dehydrogenase): gcvP (X994_2739).
Step 2: [Protein]-S8-aminomethyldihydrolipoyllysine + Tetrahydrofolate <=> Dihydrolipoylprotein + 5,10-Methylenetetrahydrofolate + Ammonia (R04125, EC 2.1.2.10). Catalysed by glycine cleavage system T protein (aminomethyltransferase): gcvT (X994_2741).
Step 3: Dihydrolipoylprotein => Lipoylprotein. Dihydrolipoylprotein + NAD+ <=> Lipoylprotein + NADH + H+ (R03815, EC 1.8.1.4). Catalysed by dihydrolipoyl dehydrogenase: lpdA (X994_138), lpdA (X994_1085), lpdA (X994_4779).
Step 4: From the substrate of step 2: Glycine + Tetrahydrofolate => Ammonia + 5,10-Methylenetetrahydrofolate. Glycine + Tetrahydrofolate + NAD+ <=> 5,10-Methylenetetrahydrofolate + Ammonia + CO2 + NADH + H+ (R01221, EC 1.4.1.27). Catalysed by glycine cleavage system P protein (glycine dehydrogenase): gcvP; dihydrolipoyl dehydrogenase: lpdA; glycine cleavage system T protein (aminomethyltransferase): gcvT; glycine cleavage system H protein: gcvH (X994_2740).

Further reactions
- L-Aspartate 4-semialdehyde => L-2,4-Diaminobutanoate. L-Glutamate + L-Aspartate 4-semialdehyde <=> 2-Oxoglutarate + L-2,4-Diaminobutanoate (R06977, EC 2.6.1.76). Catalysed by diaminobutyrate-2-oxoglutarate transaminase: X994_2220, X994_5473.
- L-Threonine <=> Glycine. L-Threonine <=> Glycine + Acetaldehyde (R00751, EC 4.1.2.48). Catalysed by threonine aldolase: ltaA (X994_876), X994_4436.
- Glycine <=> L-2-Amino-3-oxobutanoic acid. Acetyl-CoA + Glycine <=> CoA + L-2-Amino-3-oxobutanoic acid (R00371, EC 2.3.1.29). Catalysed by glycine C-acetyltransferase: kbl (X994_4687).
- Glycine <=> L-Allothreonine. L-Allothreonine <=> Glycine + Acetaldehyde (R06171, EC 4.1.2.48). Catalysed by threonine aldolase: ltaA, X994_4436.
- L-Allothreonine => L-2-Amino-3-oxobutanoic acid. L-Allothreonine + NADP+ <=> L-2-Amino-3-oxobutanoic acid + NADPH + H+ (R10851, EC 1.1.1.381). Catalysed by 3-hydroxy acid dehydrogenase / malonic semialdehyde reductase: X994_3399.
- L-Threonine => 2-Oxobutanoate. L-Threonine <=> 2-Oxobutanoate + Ammonia (R00996, EC 4.3.1.19). Catalysed by threonine dehydratase: psdht, ilvA.
- L-Threonine => L-2-Amino-3-oxobutanoic acid. L-Threonine + NAD+ <=> L-2-Amino-3-oxobutanoic acid + NADH + H+ (R01465, EC 1.1.1.103). Catalysed by threonine 3-dehydrogenase: tdh (X994_4686).
- D-Serine <=> Pyruvate. D-Serine <=> Pyruvate + Ammonia (R00221, EC 4.3.1.18). Catalysed by D-serine dehydratase: dsdA (X994_4942), X994_2087, X994_6500.
- L-Serine => Phosphatidylserine. CDP-diacylglycerol + L-Serine <=> CMP + Phosphatidylserine (R01800, EC 2.7.8.8). Catalysed by CDP-diacylglycerol---serine O-phosphatidyltransferase: pssA (X994_1535).
- L-Serine => L-Tryptophan. L-Serine + Indoleglycerol phosphate <=> L-Tryptophan + D-Glyceraldehyde 3-phosphate + H2O (R02722, EC 4.2.1.20). Catalysed by tryptophan synthase alpha chain: trpA (X994_5411); tryptophan synthase beta chain: trpB (X994_5409).
- D-Glycerate <=> Hydroxypyruvate. D-Glycerate + NAD+ <=> Hydroxypyruvate + NADH + H+ (R01388, EC 1.1.1.81). Catalysed by glyoxylate/hydroxypyruvate/2-ketogluconate reductase: ghrB (X994_712), X994_3695; glyoxylate/hydroxypyruvate reductase: X994_2361.
- D-Glycerate <=> Hydroxypyruvate. D-Glycerate + NADP+ <=> Hydroxypyruvate + NADPH + H+ (R01392, EC 1.1.1.79, 1.1.1.81). Catalysed by glyoxylate/hydroxypyruvate/2-ketogluconate reductase: ghrB, X994_3695; glyoxylate/hydroxypyruvate reductase: X994_2361.
- D-Glycerate => 2-Phospho-D-glycerate. D-Glycerate + ATP <=> 2-Phospho-D-glycerate + ADP (R08572, EC 2.7.1.165). Catalysed by glycerate 2-kinase: X994_530, X994_4554.
- 2-Phospho-D-glycerate <=> 3-Phospho-D-glycerate (R01518, EC 5.4.2.11). Catalysed by 2,3-bisphosphoglycerate-dependent phosphoglycerate mutase: gpmA (X994_2254); 2,3-bisphosphoglycerate-dependent phosphoglycerate mutase: X994_3252.

Modules complete in this genome
- Serine biosynthesis, glycerate-3P => serine (M00020)
- Threonine biosynthesis, aspartate => homoserine => threonine (M00018)
- Betaine biosynthesis, choline => betaine (M00555)
- Glycine cleavage system (M00621)
- Betaine degradation, bacteria, betaine => pyruvate (M00975)
